598550.0 (lanl/friendlyNets): Valine, leucine and isoleucine degradation
Organism: Pseudomonas sp. ICMP 17674
23 reactions and 25 genes.
The model file names no subsystems; reactions are grouped by the subsystem or pathway that their identifiers have in BiGG, VMH, KEGG or MetaCyc, so a group may be only a fragment of its pathway.

1. (2S,3S)-3-hydroxy-2-methylbutanoyl-CoA:NAD+ oxidoreductase (rxn02933_c0), EC 1.1.1.178, 1.1.1.35
   2-methyl-3-hydroxy-butyryl-CoA + NAD ⇌ 2-Methylacetoacetyl-CoA + NADH + H+  (cytosol)
   Genes: WP_057960370.1 or WP_057438519.1

2. acetyl-CoA:propanoyl-CoA 2-C-acetyltransferase (rxn00676_c0), EC 2.3.1.16, 2.3.1.9
   Acetyl-CoA + Propionyl-CoA ⇌ CoA + 2-Methylacetoacetyl-CoA  (cytosol)
   Genes: WP_057958887.1 or WP_057960371.1 or WP_057959844.1 or WP_115127314.1 or WP_005786153.1

3. 2-methylpropanoyl-CoA:enzyme N6-(dihydrolipoyl)lysine S-(2-methylpropanoyl)transferase (rxn01925_c0), EC 2.3.1.168
   Dihydrolipoamide + Isobutyryl-CoA ⇌ CoA + S-(2-Methylpropionyl)-dihydrolipoamide  (cytosol)
   Genes: WP_057960088.1

4. rxn07431 (rxn07431_c0), EC 1.2.4.4
   Lipoamide + 2-Methyl-1-hydroxypropyl-TPP ⇌ TPP + S-(2-Methylpropionyl)-dihydrolipoamide  (cytosol)
   Genes: WP_057439417.1 and WP_120733532.1

5. rxn07434 (rxn07434_c0), EC 1.2.4.4
   3MOP + TPP + H+ → 2-Methyl-1-hydroxybutyl-TPP + CO2  (cytosol)
   Genes: WP_057439417.1 and WP_120733532.1

6. rxn07435 (rxn07435_c0), EC 1.2.4.4
   Lipoamide + 2-Methyl-1-hydroxybutyl-TPP ⇌ S-(2-Methylbutanoyl)-dihydrolipoamide-E + TPP  (cytosol)
   Genes: WP_057439417.1 and WP_120733532.1

7. rxn07433 (rxn07433_c0), EC 1.2.4.4
   3-Methyl-1-hydroxybutyl-TPP + Lipoamide ⇌ S-(3-Methylbutanoyl)-dihydrolipoamide-E + TPP  (cytosol)
   Genes: WP_057439417.1 and WP_120733532.1

8. rxn07430 (rxn07430_c0), EC 1.2.4.4
   TPP + H+ + 3-Methyl-2-oxobutanoate → CO2 + 2-Methyl-1-hydroxypropyl-TPP  (cytosol)
   Genes: WP_057439417.1 and WP_120733532.1

9. rxn07432 (rxn07432_c0), EC 1.2.4.4
   TPP + H+ + 4MOP → CO2 + 3-Methyl-1-hydroxybutyl-TPP  (cytosol)
   Genes: WP_057439417.1 and WP_120733532.1

10. 3-methylbutanoyl-CoA:enzyme N6-(dihydrolipoyl)lysine S-(3-methylbutanoyl)transferase (rxn06586_c0), EC 2.3.1.168
   Dihydrolipoamide + Isovaleryl-CoA ⇌ CoA + S-(3-Methylbutanoyl)-dihydrolipoamide-E  (cytosol)
   Genes: WP_057960088.1

11. (S)-2-methylbutanoyl-CoA:enzyme N6-(dihydrolipoyl)lysine S-(2-methylbutanoyl)transferase (rxn06335_c0), EC 2.3.1.168
   2-Methylbutyryl-CoA + Dihydrolipoamide ⇌ CoA + S-(2-Methylbutanoyl)-dihydrolipoamide-E  (cytosol)
   Genes: WP_057960088.1

12. (S)-3-Hydroxy-3-methylglutaryl-CoA hydro-lyase (trans-3-methylglutaconyl-CoA-forming) (rxn01504_c0), EC 4.2.1.18
   HMG-CoA ⇌ 3-Methylglutaconyl-CoA + H2O  (cytosol)
   Genes: WP_169961073.1

13. L-Isoleucine:2-oxoglutarate aminotransferase (rxn01575_c0), EC 2.6.1.42
   L-Isoleucine + 2-Oxoglutarate ⇌ L-Glutamate + 3MOP  (cytosol)
   Genes: WP_057439419.1

14. L-Valine:2-oxoglutarate aminotransferase (rxn00903_c0), EC 2.6.1.42, 2.6.1.6
   2-Oxoglutarate + L-Valine ⇌ L-Glutamate + 3-Methyl-2-oxobutanoate  (cytosol)
   Genes: WP_057439419.1

15. L-Leucine:2-oxoglutarate aminotransferase (rxn00806_c0), EC 2.6.1.42, 2.6.1.6, 2.6.1.67
   2-Oxoglutarate + L-Leucine ⇌ L-Glutamate + 4MOP  (cytosol)
   Genes: WP_057439419.1

16. L-leucine:NAD+ oxidoreductase(deaminating) (rxn00804_c0), EC 1.4.1.9
   H2O + NAD + L-Leucine ⇌ 4MOP + NADH + NH3 + H+  (cytosol)
   Genes: WP_057958339.1

17. L-Valine:NAD+ oxidoreductase(deaminating) (rxn01045_c0), EC 1.4.1.-, 1.4.1.23, 1.4.1.9
   L-Valine + H2O + NAD ⇌ NADH + NH3 + H+ + 3-Methyl-2-oxobutanoate  (cytosol)
   Genes: WP_057958339.1

18. (S)-3-Hydroxyisobutyryl-CoA hydro-lyase (rxn02949_c0), EC 4.2.1.17
   Methacrylyl-CoA + H2O ⇌ (S)-3-Hydroxyisobutyryl-CoA  (cytosol)
   Genes: WP_057959285.1 or WP_057438519.1 or WP_057960370.1 or WP_271044231.1 or WP_115128145.1

19. (S)-3-Hydroxyisobutyryl-CoA hydrolase (rxn03433_c0), EC 3.1.2.4
   (S)-3-Hydroxyisobutyryl-CoA + H2O → 3-Hydroxyisobutyrate + CoA + H+  (cytosol)
   Genes: WP_057439749.1 or WP_271043925.1

20. (2S,3S)-3-Hydroxy-2-methylbutanoyl-CoA hydro-liase (rxn02934_c0), EC 4.2.1.17
   2-methyl-3-hydroxy-butyryl-CoA ⇌ Tiglyl-CoA + H2O  (cytosol)
   Genes: WP_057959285.1 or WP_057438519.1 or WP_057960370.1 or WP_271044231.1 or WP_115128145.1

21. 3-Methylbutanoyl-CoA:(acceptor) 2,3-oxidoreductase (rxn02866_c0), EC 1.3.8.4, 1.3.99.10, 1.3.99.3
   Dimethylacryloyl-CoA + FADH2 → Isovaleryl-CoA + FAD + H+  (cytosol)
   Genes: WP_057441554.1

22. L-Alanine:3-oxopropanoate aminotransferase (rxn02925_c0), EC 2.6.1.18
   L-Alanine + 3-Oxo-2-methylpropanoate ⇌ L-3-Amino-isobutyrate + Pyruvate  (cytosol)
   Genes: WP_271044187.1 or WP_057960974.1 or WP_128593691.1

23. 3-Methylcrotonoyl-CoA:carbon-dioxide ligase (ADP-forming) (rxn02889_c0), EC 6.4.1.4
   ATP + H2CO3 + Dimethylacryloyl-CoA → ADP + Phosphate + H+ + 3-Methylglutaconyl-CoA  (cytosol)
   Genes: WP_271043691.1 or WP_057959555.1 or WP_271043690.1

Genes: WP_057439417.1, WP_120733532.1, WP_057439749.1, WP_271043925.1, WP_057960370.1, WP_057438519.1, WP_057960088.1, WP_169961073.1, WP_057439419.1, WP_057958339.1, WP_057959285.1, WP_271044231.1, WP_115128145.1, WP_057441554.1, WP_271044187.1, WP_057960974.1, WP_128593691.1, WP_271043691.1, WP_057959555.1, WP_271043690.1, WP_057958887.1, WP_057960371.1, WP_057959844.1, WP_115127314.1, WP_005786153.1